# Cardiolipin Biosynthesis CL(22:6(4Z,7Z,10Z,13Z,16Z,19Z)/16:0/22:6(4Z,7Z,10Z,13Z,16Z,19Z)/18:2(9Z,12Z)) (SMP0072580, PW073596)

Organism: Mus musculus
Category: Metabolic

## Summary
Cardiolipin (CL) is an important component of the inner mitochondrial membrane where it constitutes about 20% of the total lipid composition. It is essential for the optimal function of numerous enzymes that are involved in mitochondrial energy metabolism (Wikipedia). Cardiolipin biosynthesis occurs mainly in the mitochondria, but there also exists an alternative synthesis route for CDP-diacylglycerol that takes place in the endoplasmic reticulum. This second route may supplement this pathway. All membrane-localized enzymes are coloured dark green in the image. First, dihydroxyacetone phosphate (or glycerone phosphate) from glycolysis is used by the cytosolic enzyme glycerol-3-phosphate dehydrogenase [NAD(+)] to synthesize sn-glycerol 3-phosphate. Second, the mitochondrial outer membrane enzyme glycerol-3-phosphate acyltransferase esterifies an acyl-group to the sn-1 position of sn-glycerol 3-phosphate to form 1-acyl-sn-glycerol 3-phosphate (lysophosphatidic acid or LPA). Third, the enzyme 1-acyl-sn-glycerol-3-phosphate acyltransferase converts LPA into phosphatidic acid (PA or 1,2-diacyl-sn-glycerol 3-phosphate) by esterifying an acyl-group to the sn-2 position of the glycerol backbone. PA is then transferred to the inner mitochondrial membrane to continue cardiolipin synthesis. Fourth, magnesium-dependent phosphatidate cytidylyltransferase catalyzes the conversion of PA into CDP-diacylglycerol. Fifth, CDP-diacylglycerol--glycerol-3-phosphate 3-phosphatidyltransferase synthesizes phosphatidylglycerophosphate (PGP). Sixth, phosphatidylglycerophosphatase and protein-tyrosine phosphatase dephosphorylates PGP to form phosphatidylglycerol (PG). Last, cardiolipin synthase catalyzes the synthesis of cardiolipin by transferring a phosphatidyl group from a second CDP-diacylglycerol to PG. It requires a divalent metal cation cofactor.

## Proteins
Glycerol-3-phosphate acyltransferase 1, mitochondrial (Gpam, Q61586); Phosphatidylglycerophosphatase and protein-tyrosine phosphatase 1 (Ptpmt1, Q66GT5); CDP-diacylglycerol--glycerol-3-phosphate 3-phosphatidyltransferase, mitochondrial (Pgs1, Q8BHF7); Phosphatidate cytidylyltransferase 2 (Cds2, Q99L43); 1-acyl-sn-glycerol-3-phosphate acyltransferase epsilon (Agpat5, Q9D1E8); Cardiolipin synthase (CMP-forming) (Crls1, Q80ZM8); Glycerol-3-phosphate dehydrogenase [NAD(+)], cytoplasmic (Gpd1, P13707)

## Metabolites
CDP-DG(22:6(4Z,7Z,10Z,13Z,16Z,19Z)/16:0); CDP-DG(22:6(4Z,7Z,10Z,13Z,16Z,19Z)/18:2(9Z,12Z)); CL(22:6(4Z,7Z,10Z,13Z,16Z,19Z)/16:0/22:6(4Z,7Z,10Z,13Z,16Z,19Z)/18:2(9Z,12Z)); Coenzyme A; Cytidine monophosphate; Cytidine triphosphate; Dihydroxyacetone phosphate; Docosahexaenoyl-CoA; Glycerol 3-phosphate; Hydrogen Ion; LPA(22:6(4Z,7Z,10Z,13Z,16Z,19Z)/0:0); NAD; NADH; PA(22:6(4Z,7Z,10Z,13Z,16Z,19Z)/16:0); PG(22:6(4Z,7Z,10Z,13Z,16Z,19Z)/16:0); PGP(22:6(4Z,7Z,10Z,13Z,16Z,19Z)/16:0); Palmityl-CoA; Phosphate; Pyrophosphate; Water

## Reactions and transport
1. NADH + Dihydroxyacetone phosphate + Hydrogen Ion => NAD + Glycerol 3-phosphate; catalyst: Glycerol-3-phosphate dehydrogenase [NAD(+)], cytoplasmic (Gpd1)
2. Docosahexaenoyl-CoA + Glycerol 3-phosphate => Coenzyme A + LPA(22:6(4Z,7Z,10Z,13Z,16Z,19Z)/0:0); catalyst: Glycerol-3-phosphate acyltransferase 1, mitochondrial (Gpam)
3. Palmityl-CoA + LPA(22:6(4Z,7Z,10Z,13Z,16Z,19Z)/0:0) => Coenzyme A + PA(22:6(4Z,7Z,10Z,13Z,16Z,19Z)/16:0); catalyst: 1-acyl-sn-glycerol-3-phosphate acyltransferase epsilon (Agpat5)
4. Transport: PA(22:6(4Z,7Z,10Z,13Z,16Z,19Z)/16:0) [Mitochondrial Outer Membrane] => PA(22:6(4Z,7Z,10Z,13Z,16Z,19Z)/16:0) [Mitochondrial Inner Membrane]
5. Cytidine triphosphate + PA(22:6(4Z,7Z,10Z,13Z,16Z,19Z)/16:0) => Pyrophosphate + CDP-DG(22:6(4Z,7Z,10Z,13Z,16Z,19Z)/16:0); catalyst: Phosphatidate cytidylyltransferase 2 (Cds2); EC 2.7.7.41
6. CDP-DG(22:6(4Z,7Z,10Z,13Z,16Z,19Z)/16:0) + Glycerol 3-phosphate => Cytidine monophosphate + PGP(22:6(4Z,7Z,10Z,13Z,16Z,19Z)/16:0); catalyst: CDP-diacylglycerol--glycerol-3-phosphate 3-phosphatidyltransferase, mitochondrial (Pgs1); EC 2.7.8.5
7. Water + PGP(22:6(4Z,7Z,10Z,13Z,16Z,19Z)/16:0) => Phosphate + PG(22:6(4Z,7Z,10Z,13Z,16Z,19Z)/16:0); catalyst: Phosphatidylglycerophosphatase and protein-tyrosine phosphatase 1 (Ptpmt1)
8. CDP-DG(22:6(4Z,7Z,10Z,13Z,16Z,19Z)/18:2(9Z,12Z)) + PG(22:6(4Z,7Z,10Z,13Z,16Z,19Z)/16:0) => Cytidine monophosphate + CL(22:6(4Z,7Z,10Z,13Z,16Z,19Z)/16:0/22:6(4Z,7Z,10Z,13Z,16Z,19Z)/18:2(9Z,12Z)); catalyst: Cardiolipin synthase (CMP-forming) (Crls1)

## Linked pathways
Glycolysis via Dihydroxyacetone phosphate